Escherichia coli str. K-12 substr. MG1655 merged with RP_model_1_1 (brsynth/rptools): metacyc:L-methionine biosynthesis II
Organism: Escherichia coli K-12
3 reactions and 2 genes.
The model file names no subsystems; reactions are grouped by the subsystem or pathway that their identifiers have in BiGG, VMH, KEGG or MetaCyc, so a group may be only a fragment of its pathway.

reaction | equation | compartment | EC | gene rule | PMID
RAA5AED5C | S-methyl-L-methionine + L-homocysteine => H(+) + 2 L-methionine | cytoplasm | 2.1.1.10 | MMUM_ECOLI | -
RAF60EB8C | L-homocysteine + S-adenosyl-L-methionine => H(+) + S-adenosyl-L-homocysteine + L-methionine | cytoplasm | 2.1.1.10 | MMUM_ECOLI | -
RE3CAD578 | ATP + L-homoserine => H(+) + O-phosphonato-L-homoserine(2-) + ADP | cytoplasm | 2.7.1.39 | KHSE_ECOLI | -

Genes: MMUM_ECOLI, KHSE_ECOLI